Lysine degradation in Chlamydia trachomatis L2b/Ams5
Subsystem of Path2Models BMID000000142686, a genome-scale metabolic model of Chlamydia trachomatis L2b/Ams5. It holds 2 reactions and 3 genes.
The model assigns no subsystems; reactions are grouped by the KEGG pathway of their KEGG reaction, so a group may be only a fragment of its pathway. Arrows are two-way because the pipeline did not curate directions.

1. 2-Oxoadipate:lipoamde 2-oxidoreductase(decarboxylating and acceptor-succinylating), EC 1.2.4.2
   2 H(+) + 2-oxoadipate(2-) + Enzyme N6-(lipoyl)lysine <=> CO(2) + [Dihydrolipoyllysine-residue succinyltransferase] S-glutaryldihydrolipoyllysine  (intracellular)
   Genes: L2BAMS5_00056

2. Glutaryl-CoA:dihydrolipoamide S-succinyltransferase, EC 2.3.1.61
   dihydrolipoylprotein + glutaryl-CoA(5-) <=> CoA + [Dihydrolipoyllysine-residue succinyltransferase] S-glutaryldihydrolipoyllysine  (intracellular)
   Genes: L2BAMS5_00057 or L2BAMS5_00415

Genes: L2BAMS5_00056, L2BAMS5_00057, L2BAMS5_00415